521097.5 (emmamglass/ProbioticsAndWomensHealth): Terpenoid backbone biosynthesis
Organism: Capnocytophaga ochracea DSM 7271
11 reactions and 8 genes.
The model file names no subsystems; reactions are grouped by the subsystem or pathway that their identifiers have in BiGG, VMH, KEGG or MetaCyc, so a group may be only a fragment of its pathway.
Identifiers like ten:LPB136_08175 are KEGG genes, often of other species, which seem to stand in for this genome's matching genes.

- Mevalonic acid + 2 NAD + CoA <=> 2 NADH + 2 H+ + HMG-CoA in the cytosol. Hydroxymethylglutaryl-Coa Reductase (EC 1.1.1.88), encoded by ten:LPB136_08175 or coc:Coch_1037.
- 1-Hydroxy-2-methyl-2-butenyl 4-diphosphate + NADH + H+ => H2O + NAD + DMAPP in the cytosol. (E)-4-hydroxy-3-methylbut-2-en-1-yl diphosphate reductase (EC 1.17.1.2), encoded by piv:NCTC13079_00754.
- DMAPP + Isopentenyldiphosphate => PPi + H+ + Geranyldiphosphate in the cytosol. (2E,6E)-farnesyl diphosphate synthetase (EC 2.5.1.1), encoded by coc:Coch_1844.
- Geranyldiphosphate + Isopentenyldiphosphate => PPi + H+ + Farnesyldiphosphate in the cytosol. (2E,6E)-farnesyl diphosphate synthase (EC 2.5.1.10), encoded by coc:Coch_1844.
- 5 Isopentenyldiphosphate + Farnesyldiphosphate => Farnesylfarnesylgeraniol + 5 PPi + 5 H+ in the cytosol. (2E,6E)-Farnesyl-Diphosphate:Isopentenyl-Diphosphate Farnesyltranstransferase (Adding 5 Isopentenyl Units) (EC 2.5.1.90), encoded by coc:Coch_2084.
- Isopentenyldiphosphate + Farnesyldiphosphate => Geranylgeranyl diphosphate + PPi + H+ in the cytosol. Trans,Trans-Farnesyl-Diphosphate:Isopentenyl-Diphosphate Farnesyltranstransferase (EC 2.5.1.29), encoded by coc:Coch_1844.
- Isopentenyldiphosphate <=> DMAPP in the cytosol. Isopentenylpyrophosphate Isomerase (EC 5.3.3.2), encoded by coc:Coch_2043.
- NADPH + H+ + 1-Hydroxy-2-methyl-2-butenyl 4-diphosphate => H2O + NADP + Isopentenyldiphosphate in the cytosol. (E)-4-hydroxy-3-methylbut-2-en-1-yl diphosphate reductase (EC 1.17.1.2), encoded by piv:NCTC13079_00754.
- trans,trans,cis-Geranylgeranyl diphosphate + 7 Isopentenyldiphosphate => 7 PPi + 7 H+ + Bactoprenyl diphosphate in the cytosol. Di-Trans,Poly-Cis-Decaprenyl-Diphosphate:Isopentenyl-Diphosphate (EC 2.5.1.31), encoded by coc:Coch_1356.
- ATP + H+ + 5-phosphomevalonate <=> ADP + 5-diphosphomevalonate in the cytosol. ATP:(R)-5-phosphomevalonate phosphotransferase (EC 2.7.4.2), no gene assigned.
- 5-diphosphomevalonate + ATP => Isopentenyldiphosphate + ADP + Phosphate + CO2 in the cytosol. Atp:(R)-5-Diphosphomevalonate Carboxy-Lyase (Adding Atp; Isopentenyl-Diphosphate-Forming) (EC 4.1.1.33), encoded by coc:Coch_0497.

Genes: coc:Coch_2084, coc:Coch_0497, ten:LPB136_08175, coc:Coch_1037, coc:Coch_1844, piv:NCTC13079_00754, coc:Coch_1356, coc:Coch_2043